Tyrosine, Tryptophan, and Phenylalanine Metabolism in an organism or community that the file does not name
Subsystem of iSF_1195 (pascalaldo/bigg_models_data), a genome-scale metabolic model of an organism or community that the file does not name. It holds 22 reactions and 23 genes.
The model file names no subsystems; reactions are grouped by the subsystem or pathway that their identifiers have in BiGG, VMH, KEGG or MetaCyc, so a group may be only a fragment of its pathway.

1. 3-deoxy-D-arabino-heptulosonate 7-phosphate synthetase (DDPA), EC 2.5.1.54
   D-Erythrose 4-phosphate + H2O + Phosphoenolpyruvate → 2-Dehydro-3-deoxy-D-arabino-heptonate 7-phosphate + Phosphate  (cytosol)
   Genes: SF2661 or SF0550 or SF1526

2. 3-dehydroquinate synthase (DHQS), EC 4.2.3.4
   2-Dehydro-3-deoxy-D-arabino-heptonate 7-phosphate → 3-Dehydroquinate + Phosphate  (cytosol)
   Genes: SF3407

3. 3-dehydroquinate dehydratase, irreversible (DHQTi), EC 4.2.1.10
   3-Dehydroquinate → 3-Dehydroshikimate + H2O  (cytosol)
   Genes: SF1723

4. shikimate dehydrogenase (SHK3Dr), EC 1.1.1.25, 1.1.1.282
   3-Dehydroshikimate + H+ + Nicotinamide adenine dinucleotide phosphate - reduced ⇌ Nicotinamide adenine dinucleotide phosphate + Shikimate  (cytosol)
   Genes: SF1722 or SF3313

5. shikimate kinase (SHKK), EC 2.7.1.71
   ATP + Shikimate → ADP + H+ + Shikimate 5-phosphate  (cytosol)
   Genes: SF3408 or SF0324

6. 3-phosphoshikimate 1-carboxyvinyltransferase (PSCVT), EC 2.5.1.19
   Phosphoenolpyruvate + Shikimate 5-phosphate ⇌ 5-O-(1-Carboxyvinyl)-3-phosphoshikimate + Phosphate  (cytosol)
   Genes: SF0903

7. chorismate synthase (CHORS), EC 4.2.3.5
   5-O-(1-Carboxyvinyl)-3-phosphoshikimate → chorismate + Phosphate  (cytosol)
   Genes: SF2405

8. anthranilate synthase (ANS), EC 4.1.3.27
   chorismate + L-Glutamine → Anthranilate + L-Glutamate + H+ + Pyruvate  (cytosol)
   Genes: SF1266 and SF1267

9. anthranilate phosphoribosyltransferase (ANPRT), EC 2.4.2.18
   Anthranilate + 5-Phospho-alpha-D-ribose 1-diphosphate → Diphosphate + N-(5-Phospho-D-ribosyl)anthranilate  (cytosol)
   Genes: SF1266

10. phosphoribosylanthranilate isomerase (irreversible) (PRAIi), EC 5.3.1.24
   N-(5-Phospho-D-ribosyl)anthranilate → 1-(2-Carboxyphenylamino)-1-deoxy-D-ribulose 5-phosphate  (cytosol)
   Genes: SF1265

11. indole-3-glycerol-phosphate synthase (IGPS), EC 4.1.1.48
   1-(2-Carboxyphenylamino)-1-deoxy-D-ribulose 5-phosphate + H+ → C'-(3-Indolyl)-glycerol 3-phosphate + CO2 + H2O  (cytosol)
   Genes: SF1265

12. tryptophan synthase (indoleglycerol phosphate) (TRPS1), EC 4.2.1.20
   C'-(3-Indolyl)-glycerol 3-phosphate + L-Serine → Glyceraldehyde 3-phosphate + H2O + L-Tryptophan  (cytosol)
   Genes: SF1263 and SF1264

13. Tryptophanase (L-tryptophan) (TRPAS2), EC 4.1.99.1
   H2O + L-Tryptophan ⇌ Indole + Ammonium + Pyruvate  (cytosol)
   Genes: SF3754

14. tryptophan synthase (indole) (TRPS2), EC 4.2.1.122, 4.2.1.20
   Indole + L-Serine → H2O + L-Tryptophan  (cytosol)
   Genes: SF1263 and SF1264

15. tryptophan synthase (indoleglycerol phosphate) (TRPS3), EC 4.1.2.8, 4.2.1.20
   C'-(3-Indolyl)-glycerol 3-phosphate → Glyceraldehyde 3-phosphate + Indole  (cytosol)
   Genes: SF1263 and SF1264

16. phenylalanine transaminase (PHETA1), EC 2.6.1.1, 2.6.1.5, 2.6.1.57
   2-Oxoglutarate + L-Phenylalanine ⇌ L-Glutamate + Phenylpyruvate  (cytosol)
   Genes: SF4151 or SF0925 or SF3845

17. tyrosine transaminase (TYRTA), EC 2.6.1.1, 2.6.1.5, 2.6.1.57
   2-Oxoglutarate + L-Tyrosine ⇌ 3-(4-Hydroxyphenyl)pyruvate + L-Glutamate  (cytosol)
   Genes: SF4151 or SF0925

18. chorismate mutase (CHORM), EC 5.4.99.5
   chorismate → Prephenate  (cytosol)
   Genes: SF2659 or SF2660

19. prephenate dehydrogenase (PPND), EC 1.3.1.12
   Nicotinamide adenine dinucleotide + Prephenate → 3-(4-Hydroxyphenyl)pyruvate + CO2 + Nicotinamide adenine dinucleotide - reduced  (cytosol)
   Genes: SF2660

20. prephenate dehydratase (PPNDH), EC 4.2.1.51, 4.2.1.91
   H+ + Prephenate → CO2 + H2O + Phenylpyruvate  (cytosol)
   Genes: SF2659

21. Quinate dehydrogenase (QUINDH), EC 1.1.1.24, 1.1.1.282
   Nicotinamide adenine dinucleotide + Quinate ⇌ 3-Dehydroquinate + 2 H+ + Nicotinamide adenine dinucleotide - reduced  (cytosol)
   Genes: SF1722

22. phospho-L-tyrosine phosphatase (periplasmic) (TYRPpp)
   H2O + Phosphotyrosine → Phosphate + L-Tyrosine  (periplasm)
   Genes: SF4149